One subsystem of Path2Models BMID000000140417, a genome-scale metabolic model of Oceanithermus profundus (strain DSM 14977 / NBRC 100410 / VKM B-2274 / 506): 10 reactions and 6 genes.
The model assigns no subsystems; reactions are grouped by the KEGG pathway of their KEGG reaction, so a group may be only a fragment of its pathway. Arrows are two-way because the pipeline did not curate directions.

- H(+) + AMP + Holo-[carboxylase] <-> biotinyl-5'-AMP + Apo-[carboxylase] in the intracellular. Biotinyl-5'-AMP:apo-[carboxylase] ligase (AMP-forming) (EC 6.3.4.10, 6.3.4.11, 6.3.4.15, 6.3.4.9), encoded by Ocepr_2152. KEGG R05145.
- H(+) + ATP + biotin <-> diphosphate(3-) + biotinyl-5'-AMP in the intracellular. biotin:CoA ligase (AMP-forming) (EC 6.2.1.11, 6.3.4.10, 6.3.4.11, 6.3.4.15, 6.3.4.9), encoded by Ocepr_2152. KEGG R01074.
- H(+) + NADPH + 3-Ketoglutaryl-[acp] methyl ester <-> NADP(+) + 3-Hydroxyglutaryl-[acp] methyl ester in the intracellular. 3-hydroxyglutaryl-[acp]-methyl-ester:NADP+ oxidoreductase (EC 1.1.1.100), encoded by Ocepr_1368 or Ocepr_1573. KEGG R10116.
- H2O + Enoylglutaryl-[acp] methyl ester <-> 3-Hydroxyglutaryl-[acp] methyl ester in the intracellular. 3-hydroxyglutaryl-[acp]-methyl-ester hydro-lyase (EC 4.2.1.59), encoded by Ocepr_2089. KEGG R10117.
- H(+) + NADPH + Enoylglutaryl-[acp] methyl ester <-> NADP(+) + Glutaryl-[acp] methyl ester in the intracellular. glutaryl-[acp]-methyl-ester:NADP+ oxidoreductase (EC 1.3.1.10), encoded by Ocepr_2031. KEGG R10118.
- CO(2) + holo-[acyl-carrier protein] + 3-Ketopimeloyl-[acp] methyl ester <-> carboxyacetyl-[acyl-carrier protein] + Glutaryl-[acp] methyl ester in the intracellular. glutaryl-[acp]-methyl-ester:malonyl-[acyl-carrier protein] C-acyltransferase (decarboxylating) (EC 2.3.1.179, 2.3.1.41), encoded by Ocepr_1370. KEGG R10119.
- CO(2) + holo-[acyl-carrier protein] + 3-Ketoglutaryl-[acp] methyl ester <-> carboxyacetyl-[acyl-carrier protein] + Malonyl-[acp] methyl ester in the intracellular. malonyl-[acyl-carrier protein]-methyl-ester:malonyl-[acyl-carrier protein] C-acyltransferase (EC 2.3.1.179, 2.3.1.41), encoded by Ocepr_1370. KEGG R10115.
- H(+) + NADPH + 3-Ketopimeloyl-[acp] methyl ester <-> NADP(+) + 3-Hydroxypimeloyl-[acp] methyl ester in the intracellular. 3-hydroxypimeloyl-[acp]-methyl-ester:NADP+ oxidoreductase (EC 1.1.1.100), encoded by Ocepr_1368 or Ocepr_1573. KEGG R10120.
- H2O + Enoylpimeloyl-[acp] methyl ester <-> 3-Hydroxypimeloyl-[acp] methyl ester in the intracellular. 3-hydroxypimeloyl-[acp]-methyl-ester hydro-lyase (EC 4.2.1.59), encoded by Ocepr_2089. KEGG R10121.
- H(+) + NADPH + Enoylpimeloyl-[acp] methyl ester <-> Pimelyl-[acyl-carrier protein] methyl ester + NADP(+) in the intracellular. pimelyl-[acyl-carrier protein]-methyl-ester:NADP+ oxidoreductase (EC 1.3.1.10), encoded by Ocepr_2031. KEGG R10122.

Subsystem: Biotin metabolism